One subsystem of AGORA2 Blautia nov ERR2230066, a genome-scale metabolic model of Blautia nov ERR2230066, version 2.01: 5 reactions and 6 genes.

1. Glyoxylate Oxidase
   glyoxylate + H2O + NAD+ -> 2 H+ + NADH + oxalate(2-)  (cytosol)
   Genes: ERR2230066.contigs.RAST.CDS.1342
   MetaNetX MNXR100304

2. Phosphoglycolate Phosphatase, EC 3.1.3.18
   2-phosphonatoglycolate(3-) + H2O -> glycolate + phosphate  (cytosol)
   Genes: ERR2230066.contigs.RAST.CDS.2436 or ERR2230066.contigs.RAST.CDS.2748
   MetaNetX MNXR4193

3. L(+)-tartrate dehydratase, EC 4.2.1.32
   L-tartrate -> H2O + Oxaloacetate  (cytosol)
   Genes: ERR2230066.contigs.RAST.CDS.364 or ERR2230066.contigs.RAST.CDS.363
   MetaNetX MNXR8544

4. tartronate semialdehyde reductase irreversible
   2-Hydroxy-3-oxopropanoate + H+ + NADH -> D-glycerate + NAD+  (cytosol)
   Genes: ERR2230066.contigs.RAST.CDS.2118

5. tartronate semialdehyde reductase, NADP, EC 1.1.1.60
   2-Hydroxy-3-oxopropanoate + H+ + NADPH <-> D-glycerate + NADP+  (cytosol)
   Genes: ERR2230066.contigs.RAST.CDS.2118
   MetaNetX MNXR6034

Subsystem: Glyoxylate and dicarboxylate metabolism